Starch and sucrose metabolism in Burkholderia cepacia GG4
Subsystem of AGORA2 Burkholderia cepacia GG4, a genome-scale metabolic model of Burkholderia cepacia GG4, version 2.01. It holds 8 reactions and 11 genes.

1. 1,4-beta-D-Glucan glucohydrolase (BGLA), EC 3.2.1.21
   cellobiose + Water => 2 D-glucose  (cytosol)
   Genes: (g.23290.CDS.4140 or g.23290.CDS.4118) or g.23290.CDS.4289

2. beta-glucosidase (methyl-alpha-D-glucoside) (MADGBG), EC 3.2.1.21
   Water + alpha-Methyl-D-glucoside <=> D-glucose + methanol  (cytosol)
   Genes: g.23290.CDS.4140 or g.23290.CDS.4118

3. beta-glucosidase (MBDGBG), EC 3.2.1.21
   Water + beta-Methylglucoside <=> D-glucose + methanol  (cytosol)
   Genes: g.23290.CDS.4140 or g.23290.CDS.4118

4. beta-fructofuranosidase (FFSD), EC 3.2.1.26
   Water + Sucrose 6-phosphate => D-Fructose + D-Glucose 6-phosphate  (cytosol)
   Genes: g.23290.CDS.4674

5. alpha,alpha-trehalose-phosphate synthase (UDP-forming) (TRE6PS), EC 2.4.1.15
   D-Glucose 6-phosphate + UDPglucose => proton + alpha,alpha-Trehalose 6-phosphate + UDP  (cytosol)
   Genes: g.23290.CDS.1672 or g.23290.CDS.4686 or g.23290.CDS.2696

6. trehalose-phosphatase (TRE6PP), EC 3.1.3.12
   Water + alpha,alpha-Trehalose 6-phosphate => hydrogenphosphate + Trehalose  (cytosol)
   Genes: g.23290.CDS.2532 or g.23290.CDS.4196

7. Alpha, Alpha-Trehalase (TREH), EC 3.2.1.28
   Water + Trehalose => 2 D-glucose  (cytosol)
   Genes: g.23290.CDS.3048

8. maltose O-acetyltransferase (MALTATr), EC 2.3.1.79
   Acetyl-CoA + Maltose <=> Acetyl-maltose + Coenzyme A  (cytosol)
   Genes: g.23290.CDS.568